Metabolic pathways - Arthrobacter sp. PAMC25284 (part 3 of 3)
KEGG pathway artc01100
Organism: Arthrobacter sp. PAMC25284 (Prokaryotes > Bacteria > Actinomycetota > Arthrobacter)
The steps and any description are KEGG's general ones. This genome's genes are matched to them by orthology.
Only part of this genome's gene assignments is listed here.

[Further reactions]
* (R)-2-Methylmalate <=> 2-Methylmaleate. (R)-2-Methylmalate <=> 2-Methylmaleate + H2O (R03896, EC 4.2.1.35). Catalysed by 3-isopropylmalate/(R)-2-methylmalate dehydratase large subunit: leuC; 3-isopropylmalate/(R)-2-methylmalate dehydratase small subunit: leuD.
* 2-Methylmaleate <=> D-erythro-3-Methylmalate. 2-Methylmaleate + H2O <=> D-erythro-3-Methylmalate (R03898, EC 4.2.1.35). Catalysed by 3-isopropylmalate/(R)-2-methylmalate dehydratase large subunit: leuC; 3-isopropylmalate/(R)-2-methylmalate dehydratase small subunit: leuD.
* (S)-1-Pyrroline-5-carboxylate <=> L-Proline. L-Proline + NAD+ <=> (S)-1-Pyrroline-5-carboxylate + NADH + H+ (R01248, EC 1.5.1.2). Catalysed by pyrroline-5-carboxylate reductase: proC.
* 4-Amino-5-hydroxymethyl-2-methylpyrimidine diphosphate + 4-Methyl-5-(2-phosphooxyethyl)thiazole <=> Thiamin monophosphate. 4-Amino-5-hydroxymethyl-2-methylpyrimidine diphosphate + 4-Methyl-5-(2-phosphooxyethyl)thiazole <=> Diphosphate + Thiamin monophosphate (R03223, EC 2.5.1.3). Catalysed by thiamine-phosphate pyrophosphorylase: thiE.
* Prephenate <=> Phenylpyruvate. Prephenate <=> Phenylpyruvate + H2O + CO2 (R01373, EC 4.2.1.51). Catalysed by prephenate dehydratase: pheA (KY499_11170).
* 4-Aminobutanoate <=> Succinate semialdehyde. 4-Aminobutanoate + 2-Oxoglutarate <=> Succinate semialdehyde + L-Glutamate (R01648, EC 2.6.1.19). Catalysed by 4-aminobutyrate aminotransferase / (S)-3-amino-2-methylpropionate transaminase / 5-aminovalerate transaminase: gabT.
* L-Arogenate <=> L-Phenylalanine. L-Arogenate <=> L-Phenylalanine + H2O + CO2 (R00691, EC 4.2.1.51). Catalysed by prephenate dehydratase: pheA.
* Starch <=> D-Glucose 1-phosphate. Starch + Orthophosphate <=> Amylose + D-Glucose 1-phosphate (R02111, EC 2.4.1.1). Catalysed by 4-alpha-glucanotransferase: malQ (KY499_02740).
* D-Glucose 1-phosphate <=> D-Glucose 6-phosphate (R08639, EC 5.4.2.2). Catalysed by phosphoglucomutase: pgm.
* UDP-N-acetyl-alpha-D-glucosamine <=> UDP-N-acetyl-D-mannosamine (R00420, EC 5.1.3.14). Catalysed by UDP-N-acetylglucosamine 2-epimerase (non-hydrolysing): wecB (KY499_00365).
* Ubiquinone + NADH + H+ => Ubiquinol + NAD+. Ubiquinone + NADH + H+ + 4 H+ <=> Ubiquinol + NAD+ + 4 H+ (R11945, EC 7.1.1.2). Catalysed by NAD(P)H-quinone oxidoreductase subunit 4L: KY499_07575.
* D-Ribose 5-phosphate + D-Glyceraldehyde 3-phosphate + L-Glutamine <=> Pyridoxal phosphate. D-Ribose 5-phosphate + D-Glyceraldehyde 3-phosphate + L-Glutamine <=> Pyridoxal phosphate + L-Glutamate + 3 H2O + Orthophosphate (R10089, EC 4.3.3.6). Catalysed by pyridoxal 5'-phosphate synthase pdxS subunit: pdxS (KY499_01470); pyridoxal 5'-phosphate synthase pdxT subunit: pdxT (KY499_01555).
* 2-Oxoadipate <=> Glutaryl-CoA. 2-Oxoadipate + CoA + NAD+ <=> Glutaryl-CoA + CO2 + NADH + H+ (R01933, EC 1.2.1.-). Catalysed by dihydrolipoyl dehydrogenase: lpdA.
* Malonyl-[acyl-carrier protein] + Hexadecanoyl-[acp] <=> 3-Oxostearoyl-[acp]. Hexadecanoyl-[acp] + Malonyl-[acyl-carrier protein] <=> 3-Oxostearoyl-[acp] + Acyl-carrier protein + CO2 (R07762, EC 2.3.1.179). Catalysed by 3-oxoacyl-[acyl-carrier-protein] synthase II: KY499_00590.
* 3-Oxopropanoate <=> beta-Alanine. beta-Alanine + 2-Oxoglutarate <=> 3-Oxopropanoate + L-Glutamate (R00908, EC 2.6.1.19, 2.6.1.55). Catalysed by 4-aminobutyrate aminotransferase / (S)-3-amino-2-methylpropionate transaminase / 5-aminovalerate transaminase: gabT; taurine---2-oxoglutarate transaminase: KY499_12020.
* L-Glutamate <=> L-Glutamine. L-Glutamine + H2O <=> L-Glutamate + Ammonia (R00256, EC 3.5.1.2, 6.3.5.5). Catalysed by glutaminase: glsA (KY499_12580); carbamoyl-phosphate synthase large subunit: carB; carbamoyl-phosphate synthase small subunit: carA; phosphoribosylformylglycinamidine synthase subunit PurQ / glutaminase: purQ.
* L-Glutamate <=> D-Glutamate (R00260, EC 5.1.1.3). Catalysed by glutamate racemase: murI (KY499_17665).
* 2-Oxoglutarate <=> L-Glutamate. 2 L-Glutamate + NADP+ <=> L-Glutamine + 2-Oxoglutarate + NADPH + H+ (R00114, EC 1.4.1.13). Catalysed by glutamate synthase (NADPH) large chain: gltB; glutamate synthase (NADPH) small chain: KY499_04220.
* Glyoxylate <=> 2-Hydroxy-3-oxopropanoate. 2 Glyoxylate <=> 2-Hydroxy-3-oxopropanoate + CO2 (R00013, EC 4.1.1.47). Catalysed by tartronate-semialdehyde synthase: gcl (KY499_11475).
* Hydroxypyruvate <=> 2-Hydroxy-3-oxopropanoate (R01394, EC 5.3.1.22). Catalysed by hydroxypyruvate isomerase: KY499_08345.
* Glycine <=> L-2-Amino-3-oxobutanoic acid. Acetyl-CoA + Glycine <=> CoA + L-2-Amino-3-oxobutanoic acid (R00371, EC 2.3.1.29). Catalysed by glycine C-acetyltransferase: KY499_06270.
* L-Threonine <=> L-2-Amino-3-oxobutanoic acid. L-Threonine + NAD+ <=> L-2-Amino-3-oxobutanoic acid + NADH + H+ (R01465, EC 1.1.1.103). Catalysed by threonine 3-dehydrogenase: tdh (KY499_06275).
* Pyruvate <=> Acetyl-CoA. Pyruvate + CoA + NAD+ <=> Acetyl-CoA + CO2 + NADH + H+ (R00209, EC 1.2.1.104). Catalysed by dihydrolipoyl dehydrogenase: lpdA; pyruvate dehydrogenase E2 component (dihydrolipoyllysine-residue acetyltransferase): sucB (KY499_04720).
* D-Alanine <=> D-Alanyl-D-alanine. ATP + 2 D-Alanine <=> ADP + Orthophosphate + D-Alanyl-D-alanine (R01150, EC 6.3.2.4). Catalysed by D-alanine-D-alanine ligase: KY499_00140.
* Pyruvate <=> Mercaptopyruvate. Mercaptopyruvate + Thioredoxin <=> Hydrogen sulfide + Pyruvate + Thioredoxin disulfide (R03105, EC 2.8.1.2). Catalysed by thiosulfate/3-mercaptopyruvate sulfurtransferase: KY499_04380.
* Taurine <=> Sulfoacetaldehyde. Taurine + 2-Oxoglutarate <=> Sulfoacetaldehyde + L-Glutamate (R01684, EC 2.6.1.55). Catalysed by taurine---2-oxoglutarate transaminase: KY499_12020.
* Phosphoenolpyruvate <=> Pyruvate. Nucleoside triphosphate + Pyruvate <=> NDP + Phosphoenolpyruvate (R02320, EC 2.7.1.40). Catalysed by pyruvate kinase: pyk.
* Oxaloacetate <=> L-Aspartate. L-Aspartate + H2O + Oxygen <=> Oxaloacetate + Ammonia + Hydrogen peroxide (R00357, EC 1.4.3.16). Catalysed by L-aspartate oxidase: nadB.
* 2-Oxoglutarate <=> Succinyl-CoA. 2-Oxoglutarate + CoA + NAD+ <=> Succinyl-CoA + CO2 + NADH + H+ (R08549, EC 1.2.1.105). Catalysed by dihydrolipoyl dehydrogenase: lpdA.
* D-Glutamate <=> D-Glutamine. D-Glutamine + H2O <=> D-Glutamate + Ammonia (R01579, EC 3.5.1.2). Catalysed by glutaminase: glsA; phosphoribosylformylglycinamidine synthase subunit PurQ / glutaminase: purQ.
* (S)-Methylmalonate semialdehyde <=> L-3-Aminoisobutanoate. L-3-Aminoisobutanoate + 2-Oxoglutarate <=> (S)-Methylmalonate semialdehyde + L-Glutamate (R04188, EC 2.6.1.22). Catalysed by 4-aminobutyrate aminotransferase / (S)-3-amino-2-methylpropionate transaminase / 5-aminovalerate transaminase: gabT.
* Maleylpyruvate <=> 3-Fumarylpyruvate (R03868, EC 5.2.1.4). Catalysed by maleylpyruvate isomerase: KY499_05375.
* 4-Hydroxyphenylacetate <=> 3,4-Dihydroxyphenylacetate. 4-Hydroxyphenylacetate + Oxygen + NADH + H+ <=> 3,4-Dihydroxyphenylacetate + NAD+ + H2O (R02698, EC 1.14.14.9). Catalysed by 4-hydroxyphenylacetate 3-monooxygenase: hpaB (KY499_17740).
* Mandelonitrile <=> Prunasin. Prunasin + H2O <=> Mandelonitrile + D-Glucose (R02558, EC 3.2.1.21). Catalysed by beta-glucosidase: KY499_12605, KY499_14120.
* Prunasin <=> Amygdalin. Prunasin + D-Glucose <=> Amygdalin + H2O (R02985, EC 3.2.1.21). Catalysed by beta-glucosidase: KY499_12605, KY499_14120.
* Quercetin <=> Isoquercitrin. Isoquercitrin + H2O <=> Quercetin + beta-D-Glucose (R13065, EC 3.2.1.21). Catalysed by beta-glucosidase: KY499_12605, KY499_14120.
* Itaconate <=> Itaconyl-CoA. ATP + Itaconate + CoA <=> ADP + Orthophosphate + Itaconyl-CoA (R02404, EC 6.2.1.5). Catalysed by succinyl-CoA synthetase alpha subunit: sucD.
* 2-Deoxy-5-keto-D-gluconic acid 6-phosphate <=> 2-Deoxy-5-keto-D-gluconic acid. 2-Deoxy-5-keto-D-gluconic acid + ATP <=> 2-Deoxy-5-keto-D-gluconic acid 6-phosphate + ADP (R05661, EC 2.7.1.92). Catalysed by 5-dehydro-2-deoxygluconokinase: iolC (KY499_08415), iolC (KY499_13725).
* GDP <=> GTP. GTP + Pyruvate <=> GDP + Phosphoenolpyruvate (R00430, EC 2.7.1.40). Catalysed by pyruvate kinase: pyk.
* Guanine <=> GMP. GMP + Diphosphate <=> Guanine + 5-Phospho-alpha-D-ribose 1-diphosphate (R01229, EC 2.4.2.8). Catalysed by hypoxanthine phosphoribosyltransferase: hpt (KY499_11115).
* Xanthine <=> Xanthosine 5'-phosphate. Xanthosine 5'-phosphate + Diphosphate <=> Xanthine + 5-Phospho-alpha-D-ribose 1-diphosphate (R02142, EC 2.4.2.8). Catalysed by hypoxanthine phosphoribosyltransferase: hpt.
* Tetrahydrofolate <=> 10-Formyltetrahydrofolate. 10-Formyltetrahydrofolate + H2O <=> Formate + Tetrahydrofolate (R00944, EC 3.5.1.10). Catalysed by formyltetrahydrofolate deformylase: purU (KY499_07230), purU (KY499_11525).
* Tetrahydrofolate <=> 10-Formyltetrahydrofolate. L-Methionyl-tRNA + 10-Formyltetrahydrofolate <=> Tetrahydrofolate + N-Formylmethionyl-tRNA (R03940, EC 2.1.2.9). Catalysed by methionyl-tRNA formyltransferase: fmt (KY499_04325).
* Tetrahydrofolate <=> 5,10-Methenyltetrahydrofolate. 5'-Phosphoribosylglycinamide + 5,10-Methenyltetrahydrofolate + H2O <=> 5'-Phosphoribosyl-N-formylglycinamide + Tetrahydrofolate (R04326, EC 2.1.2.2). Catalysed by phosphoribosylglycinamide formyltransferase 1: purN.
* Thiosulfate <=> Sulfite. Thiosulfate + Cyanide ion <=> Sulfite + Thiocyanate (R01931, EC 2.8.1.1). Catalysed by thiosulfate/3-mercaptopyruvate sulfurtransferase: KY499_04380.
* dATP <=> dADP. dATP + Pyruvate <=> dADP + Phosphoenolpyruvate (R01138, EC 2.7.1.40). Catalysed by pyruvate kinase: pyk.
* IMP <=> Hypoxanthine. IMP + Diphosphate <=> Hypoxanthine + 5-Phospho-alpha-D-ribose 1-diphosphate (R01132, EC 2.4.2.8). Catalysed by hypoxanthine phosphoribosyltransferase: hpt.
* 3-Methyl-2-oxobutanoic acid <=> [Dihydrolipoyllysine-residue (2-methylpropanoyl)transferase] S-(2-methylpropanoyl)dihydrolipoyllysine. 3-Methyl-2-oxobutanoic acid + Enzyme N6-(lipoyl)lysine <=> [Dihydrolipoyllysine-residue (2-methylpropanoyl)transferase] S-(2-methylpropanoyl)dihydrolipoyllysine + CO2 (R01701, EC 1.2.4.4). Catalysed by 2-oxoisovalerate dehydrogenase E1 component subunit beta: KY499_06000.
* 2-Oxobutanoate <=> 2-(alpha-Hydroxypropyl)thiamine diphosphate. 2-Oxobutanoate + Thiamin diphosphate <=> 2-(alpha-Hydroxypropyl)thiamine diphosphate + CO2 (R10996, EC 1.2.4.4). Catalysed by 2-oxoisovalerate dehydrogenase E1 component subunit beta: KY499_06000.
* 2-(alpha-Hydroxypropyl)thiamine diphosphate <=> Enzyme N6-(S-propyldihydrolipoyl)lysine. 2-(alpha-Hydroxypropyl)thiamine diphosphate + Enzyme N6-(lipoyl)lysine <=> Enzyme N6-(S-propyldihydrolipoyl)lysine + Thiamin diphosphate (R10997, EC 1.2.4.4). Catalysed by 2-oxoisovalerate dehydrogenase E1 component subunit beta: KY499_06000.
* (S)-3-Methyl-2-oxopentanoic acid <=> [Dihydrolipoyllysine-residue (2-methylpropanoyl)transferase] S-(2-methylbutanoyl)dihydrolipoyllysine. (S)-3-Methyl-2-oxopentanoic acid + Enzyme N6-(lipoyl)lysine <=> [Dihydrolipoyllysine-residue (2-methylpropanoyl)transferase] S-(2-methylbutanoyl)dihydrolipoyllysine + CO2 (R04225, EC 1.2.4.4). Catalysed by 2-oxoisovalerate dehydrogenase E1 component subunit beta: KY499_06000.
* D-Fructose <=> D-Fructose 1-phosphate. Protein N(pi)-phospho-L-histidine + D-Fructose <=> Protein histidine + D-Fructose 1-phosphate (R03232, EC 2.7.1.202). Catalysed by fructose PTS system EIIA component: KY499_15940.
* alpha-D-Glucose <=> beta-D-Glucose (R01602, EC 5.1.3.3). Catalysed by aldose 1-epimerase: KY499_14730.
* beta-D-Glucose <=> beta-D-Glucose 6-phosphate. Polyphosphate + beta-D-Glucose <=> Polyphosphate + beta-D-Glucose 6-phosphate (R02187, EC 2.7.1.63). Catalysed by polyphosphate glucokinase: KY499_04865.
* dCTP <=> dUTP. dCTP + H2O <=> dUTP + Ammonia (R02325, EC 3.5.4.13). Catalysed by dCTP deaminase: dcd (KY499_12820).
* dUDP <=> dUMP. ATP + dUMP <=> ADP + dUDP (R02098, EC 2.7.4.9). Catalysed by dTMP kinase: tmk.
* Cadaverine <=> 5-Aminopentanal. Cadaverine + H2O + Oxygen <=> 5-Aminopentanal + Ammonia + Hydrogen peroxide (R06740, EC 1.4.3.21). Catalysed by primary-amine oxidase: KY499_03355.
* Uroporphyrinogen I <=> Coproporphyrinogen I. Uroporphyrinogen I <=> Coproporphyrinogen I + 4 CO2 (R04972, EC 4.1.1.37). Catalysed by uroporphyrinogen decarboxylase: hemE.
* Hydroxyproline <=> L-1-Pyrroline-3-hydroxy-5-carboxylate. Hydroxyproline + NAD+ <=> L-1-Pyrroline-3-hydroxy-5-carboxylate + NADH + H+ (R03291, EC 1.5.1.2). Catalysed by pyrroline-5-carboxylate reductase: proC.
* Hydroxyproline <=> L-1-Pyrroline-3-hydroxy-5-carboxylate. Hydroxyproline + NADP+ <=> L-1-Pyrroline-3-hydroxy-5-carboxylate + NADPH + H+ (R03293, EC 1.5.1.2). Catalysed by pyrroline-5-carboxylate reductase: proC.
* alpha-D-Ribose 1-phosphate <=> D-Ribose 5-phosphate (R01057, EC 5.4.2.2). Catalysed by phosphoglucomutase: pgm.
* UMP <=> Uracil. UMP + Diphosphate <=> Uracil + 5-Phospho-alpha-D-ribose 1-diphosphate (R00966, EC 2.4.2.9). Catalysed by uracil phosphoribosyltransferase: upp (KY499_09665); pyrimidine operon attenuation protein / uracil phosphoribosyltransferase: pyrR (KY499_01745).
* Links Ubiquinol and Ubiquinone. 2 Ubiquinol + Oxygen + 4 H+ <=> 2 Ubiquinone + 2 H2O + 4 H+ (R11325, EC 7.1.1.7). Catalysed by cytochrome bd ubiquinol oxidase subunit II: cydB (KY499_04660).
* UDP-N-acetylmuramoyl-L-alanyl-D-glutamyl-6-carboxy-L-lysyl-D-alanyl-D-alanine <=> Undecaprenyl-diphospho-N-acetylmuramoyl-L-alanyl-D-glutamyl-meso-2,6-diaminopimeloyl-D-alanyl-D-alanine. UDP-N-acetylmuramoyl-L-alanyl-D-glutamyl-6-carboxy-L-lysyl-D-alanyl-D-alanine + di-trans,poly-cis-Undecaprenyl phosphate <=> UMP + Undecaprenyl-diphospho-N-acetylmuramoyl-L-alanyl-D-glutamyl-meso-2,6-diaminopimeloyl-D-alanyl-D-alanine (R05630, EC 2.7.8.13). Catalysed by phospho-N-acetylmuramoyl-pentapeptide-transferase: mraY (KY499_04960).
* Undecaprenyl-diphospho-N-acetylmuramoyl-L-alanyl-D-glutamyl-meso-2,6-diaminopimeloyl-D-alanyl-D-alanine <=> Undecaprenyl-diphospho-N-acetylmuramoyl-(N-acetylglucosamine)-L-alanyl-D-glutamyl-meso-2,6-diaminopimeloyl-D-alanyl-D-alanine. Undecaprenyl-diphospho-N-acetylmuramoyl-L-alanyl-D-glutamyl-meso-2,6-diaminopimeloyl-D-alanyl-D-alanine + UDP-N-acetyl-alpha-D-glucosamine <=> Undecaprenyl-diphospho-N-acetylmuramoyl-(N-acetylglucosamine)-L-alanyl-D-glutamyl-meso-2,6-diaminopimeloyl-D-alanyl-D-alanine + UDP (R05032, EC 2.4.1.227). Catalysed by UDP-N-acetylglucosamine--N-acetylmuramyl-(pentapeptide) pyrophosphoryl-undecaprenol N-acetylglucosamine transferase: KY499_04945.
* Cellobiose <=> D-Glucose. Cellobiose + H2O <=> 2 D-Glucose (R00306, EC 3.2.1.21). Catalysed by beta-glucosidase: KY499_12605, KY499_14120.
* Cellodextrin <=> Cellobiose. Cellodextrin + (n-2) H2O <=> (n-2) D-Glucose + Cellobiose (R02887, EC 3.2.1.21). Catalysed by beta-glucosidase: KY499_12605, KY499_14120.
* beta-D-Glucoside <=> D-Glucose. beta-D-Glucoside + H2O <=> D-Glucose + ROH (R03527, EC 3.2.1.21). Catalysed by beta-glucosidase: KY499_12605, KY499_14120.
* 2,5-Dioxopentanoate <=> 2-Oxoglutarate. 2,5-Dioxopentanoate + NAD+ + H2O <=> 2-Oxoglutarate + NADH + H+ (R11768, EC 1.2.1.-). Catalysed by alpha-ketoglutaric semialdehyde dehydrogenase: KY499_03100.
* O-Succinyl-L-homoserine <=> L-Homocysteine. O-Succinyl-L-homoserine + Hydrogen sulfide <=> L-Homocysteine + Succinate (R01288, EC 2.5.1.-). Catalysed by O-succinylhomoserine sulfhydrylase: KY499_12900.
* Phenylacetyl-CoA <=> Phenylacetic acid. Phenylacetyl-CoA + H2O <=> Phenylacetic acid + CoA (R09840, EC 3.1.2.-). Catalysed by acyl-CoA thioesterase: KY499_14620.
* 3-Hydroxyanthranilate <=> Cinnavalininate. 2 3-Hydroxyanthranilate + 4 Oxygen <=> Cinnavalininate + 2 Superoxide + 2 Hydrogen peroxide + 2 H+ (R02670, EC 1.11.1.6). Catalysed by catalase: KY499_15135.
* Nicotinate D-ribonucleotide <=> Deamino-NAD+. Deamino-NAD+ + H2O <=> AMP + Nicotinate D-ribonucleotide (R03004, EC 3.6.1.22). Catalysed by NAD+ diphosphatase: nudC (KY499_16635).
* dGDP <=> dGTP. dGTP + Pyruvate <=> dGDP + Phosphoenolpyruvate (R01858, EC 2.7.1.40). Catalysed by pyruvate kinase: pyk.
* Links Enzyme N6-(lipoyl)lysine + 4-Methyl-2-oxopentanoate and [Dihydrolipoyllysine-residue (2-methylpropanoyl)transferase] S-(3-methylbutanoyl)dihydrolipoyllysine. 4-Methyl-2-oxopentanoate + Enzyme N6-(lipoyl)lysine <=> [Dihydrolipoyllysine-residue (2-methylpropanoyl)transferase] S-(3-methylbutanoyl)dihydrolipoyllysine + CO2 (R01702, EC 1.2.4.4). Catalysed by 2-oxoisovalerate dehydrogenase E1 component subunit beta: KY499_06000.
* L-Alanine <=> Pyruvate. L-Alanine + NAD+ + H2O <=> Pyruvate + Ammonia + NADH + H+ (R00396, EC 1.4.1.1). Catalysed by alanine dehydrogenase: ald (KY499_12325).
* L-Alanine <=> D-Alanine (R00401, EC 5.1.1.1). Catalysed by alanine racemase: alr (KY499_15850).
* Indole <=> L-Tryptophan. L-Serine + Indole <=> L-Tryptophan + H2O (R00674, EC 4.2.1.20). Catalysed by tryptophan synthase alpha chain: trpA.
* O-Phospho-L-serine <=> L-Cysteine. O-Phospho-L-serine + Hydrogen sulfide <=> L-Cysteine + Orthophosphate (R07274, EC 2.5.1.47). Catalysed by cysteine synthase: cysK, KY499_17335.
* (S)-Allantoin <=> (R)(-)-Allantoin (R03925, EC 5.1.99.3). Catalysed by allantoin racemase: KY499_11435.
* Starch <=> Dextrin. Starch <=> Dextrin + Maltose (R02112, EC 3.2.1.1). Catalysed by maltose alpha-D-glucosyltransferase / alpha-amylase: treS (KY499_09020).
* Maltodextrin <=> Maltose. Maltodextrin + H2O <=> Maltose (R11262, EC 3.2.1.1). Catalysed by maltose alpha-D-glucosyltransferase / alpha-amylase: treS.
* Maltose <=> alpha,alpha-Trehalose (R01557, EC 5.4.99.16). Catalysed by maltose alpha-D-glucosyltransferase / alpha-amylase: treS.
* Maltose <=> D-Glucose. Amylose + n D-Glucose <=> n Maltose (R05196, EC 2.4.1.25). Catalysed by 4-alpha-glucanotransferase: malQ.
* Naringenin <=> Naringenin 7-O-beta-D-glucoside. Naringenin 7-O-beta-D-glucoside + H2O <=> Naringenin + beta-D-Glucose (R13081, EC 3.2.1.21). Catalysed by beta-glucosidase: KY499_12605, KY499_14120.
* Tyramine <=> 4-Hydroxyphenylacetaldehyde. Tyramine + H2O + Oxygen <=> 4-Hydroxyphenylacetaldehyde + Ammonia + Hydrogen peroxide (R02382, EC 1.4.3.21). Catalysed by primary-amine oxidase: KY499_03355.
* 1,3-Diaminopropane <=> 3-Aminopropanal. 1,3-Diaminopropane + Oxygen + H2O <=> 3-Aminopropanal + Ammonia + Hydrogen peroxide (R03139, EC 1.4.3.21). Catalysed by primary-amine oxidase: KY499_03355.
* (S)-4-Hydroxymandelonitrile <=> Dhurrin. Dhurrin + H2O <=> (S)-4-Hydroxymandelonitrile + beta-D-Glucose (R10035, EC 3.2.1.21). Catalysed by beta-glucosidase: KY499_12605, KY499_14120.
* 2-Hydroxyhepta-2,4-dienedioate <=> 2,4-Dihydroxyhept-2-enedioate. 2-Hydroxyhepta-2,4-dienedioate + H2O <=> 2,4-Dihydroxyhept-2-enedioate (R06897, EC 4.2.1.-). Catalysed by 2-oxo-hept-3-ene-1,7-dioate hydratase: hpaH (KY499_03515).
* 2-Oxohept-3-enedioate <=> 2,4-Dihydroxyhept-2-enedioate. 2-Oxohept-3-enedioate + H2O <=> 2,4-Dihydroxyhept-2-enedioate (R04132, EC 4.2.1.-). Catalysed by 2-oxo-hept-3-ene-1,7-dioate hydratase: hpaH.
* Formaldehyde <=> Formate. Formaldehyde + NAD+ + H2O <=> Formate + NADH + H+ (R00604, EC 1.2.1.46). Catalysed by glutathione-independent formaldehyde dehydrogenase: fdhA (KY499_10055).
* Dopamine <=> 3,4-Dihydroxyphenylacetaldehyde. Dopamine + H2O + Oxygen <=> 3,4-Dihydroxyphenylacetaldehyde + Ammonia + Hydrogen peroxide (R04300, EC 1.4.3.21). Catalysed by primary-amine oxidase: KY499_03355.
* 5-Oxoproline <=> L-Glutamate. ATP + 5-Oxoproline + 2 H2O <=> ADP + Orthophosphate + L-Glutamate (R00251, EC 3.5.2.9). Catalysed by 5-oxoprolinase (ATP-hydrolysing) subunit A: KY499_10755, KY499_11715.
* Glycerone <=> Glycerone phosphate. Phosphoenolpyruvate + Glycerone <=> Pyruvate + Glycerone phosphate (R01012, EC 2.7.1.121). Catalysed by phosphoenolpyruvate---glycerone phosphotransferase subunit DhaK: dhaK (KY499_11010); phosphoenolpyruvate---glycerone phosphotransferase subunit DhaL: dhaL (KY499_11005); phosphoenolpyruvate---glycerone phosphotransferase subunit DhaM: dhaM (KY499_11000).
* N-Methylputrescine <=> 1-Methylpyrrolinium. N-Methylputrescine + Oxygen + H+ <=> 1-Methylpyrrolinium + Hydrogen peroxide + Ammonia (R04027, EC 1.4.3.21). Catalysed by primary-amine oxidase: KY499_03355.
* sn-Glycerol 3-phosphate <=> Glycerol. ATP + Glycerol <=> ADP + sn-Glycerol 3-phosphate (R00847, EC 2.7.1.30). Catalysed by glycerol kinase: glpK (KY499_01840).
* N-Acetyl-D-glucosamine 6-phosphate <=> D-Glucosamine 6-phosphate. N-Acetyl-D-glucosamine 6-phosphate + H2O <=> D-Glucosamine 6-phosphate + Acetate (R02059, EC 3.5.1.25). Catalysed by N-acetylglucosamine-6-phosphate deacetylase: nagA (KY499_13655), nagA (KY499_13935).
* CDP-diacylglycerol <=> Phosphatidylglycerophosphate. CDP-diacylglycerol + sn-Glycerol 3-phosphate <=> CMP + Phosphatidylglycerophosphate (R01801, EC 2.7.8.5). Catalysed by CDP-diacylglycerol---glycerol-3-phosphate 3-phosphatidyltransferase: pgsA (KY499_05645).
* Cardiolipin <=> Phosphatidylglycerol. 2 Phosphatidylglycerol <=> Cardiolipin + Glycerol (R07390, EC 2.7.8.-). Catalysed by cardiolipin synthase A/B: cls (KY499_12925).
* D-Ornithine <=> D-Arginine. D-Arginine + H2O <=> D-Ornithine + Urea (R02458, EC 3.5.3.10). Catalysed by guanidinobutyrase / D-arginase: speB (KY499_08285).
* ITP <=> IDP. ATP + IDP <=> ADP + ITP (R00722, EC 2.7.4.6). Catalysed by nucleoside-diphosphate kinase: ndk.
* Nicotinamide D-ribonucleotide <=> NAD+. NAD+ + H2O <=> AMP + Nicotinamide D-ribonucleotide (R00103, EC 3.6.1.22). Catalysed by NAD+ diphosphatase: nudC.
* Nicotinamide D-ribonucleotide <=> NAD+. ATP + Nicotinamide D-ribonucleotide <=> Diphosphate + NAD+ (R00137, EC 2.7.7.18). Catalysed by nicotinate-nucleotide adenylyltransferase: nadD.
* 2-Deoxy-D-ribose 5-phosphate <=> D-Glyceraldehyde 3-phosphate. 2-Deoxy-D-ribose 5-phosphate <=> D-Glyceraldehyde 3-phosphate + Acetaldehyde (R01066, EC 4.1.2.4). Catalysed by deoxyribose-phosphate aldolase: deoC (KY499_06510).
* UDP-N-acetylmuramoyl-L-alanine <=> UDP-N-acetylmuramoyl-L-alanyl-D-glutamate. ATP + UDP-N-acetylmuramoyl-L-alanine + D-Glutamate <=> ADP + Orthophosphate + UDP-N-acetylmuramoyl-L-alanyl-D-glutamate (R02783, EC 6.3.2.9). Catalysed by UDP-N-acetylmuramoylalanine--D-glutamate ligase: murD (KY499_04955).
* UDPMurNAc(oyl-L-Ala-D-gamma-Glu-L-Lys-D-Ala-D-Ala) <=> MurAc(oyl-L-Ala-D-gamma-Glu-L-Lys-D-Ala-D-Ala)-diphospho-undecaprenol. UDPMurNAc(oyl-L-Ala-D-gamma-Glu-L-Lys-D-Ala-D-Ala) + di-trans,poly-cis-Undecaprenyl phosphate <=> UMP + MurAc(oyl-L-Ala-D-gamma-Glu-L-Lys-D-Ala-D-Ala)-diphospho-undecaprenol (R05629, EC 2.7.8.13). Catalysed by phospho-N-acetylmuramoyl-pentapeptide-transferase: mraY.
* MurAc(oyl-L-Ala-D-gamma-Glu-L-Lys-D-Ala-D-Ala)-diphospho-undecaprenol <=> Undecaprenyl-diphospho-N-acetylmuramoyl-(N-acetylglucosamine)-L-alanyl-gamma-D-glutamyl-L-lysyl-D-alanyl-D-alanine. MurAc(oyl-L-Ala-D-gamma-Glu-L-Lys-D-Ala-D-Ala)-diphospho-undecaprenol + UDP-N-acetyl-alpha-D-glucosamine <=> Undecaprenyl-diphospho-N-acetylmuramoyl-(N-acetylglucosamine)-L-alanyl-gamma-D-glutamyl-L-lysyl-D-alanyl-D-alanine + UDP (R05662, EC 2.4.1.227). Catalysed by UDP-N-acetylglucosamine--N-acetylmuramyl-(pentapeptide) pyrophosphoryl-undecaprenol N-acetylglucosamine transferase: KY499_04945.
* Pantetheine <=> Pantetheine 4'-phosphate. ATP + Pantetheine <=> ADP + Pantetheine 4'-phosphate (R02971, EC 2.7.1.33). Catalysed by type I pantothenate kinase: coaA.
* UDP-N-acetylmuramoyl-L-alanine <=> UDP-N-acetylmuramate. ATP + UDP-N-acetylmuramate + L-Alanine <=> ADP + Orthophosphate + UDP-N-acetylmuramoyl-L-alanine (R03193, EC 6.3.2.8). Catalysed by UDP-N-acetylmuramate--alanine ligase: murC (KY499_04940).
* 3-Hydroxyphenylacetate <=> 3,4-Dihydroxyphenylacetate. 3-Hydroxyphenylacetate + Oxygen + NADH + H+ <=> 3,4-Dihydroxyphenylacetate + NAD+ + H2O (R03299, EC 1.14.14.9). Catalysed by 4-hydroxyphenylacetate 3-monooxygenase: hpaB.
* Carbamate <=> Carbamoyl phosphate. ATP + Carbamate <=> ADP + Carbamoyl phosphate (R01395, EC 6.3.5.5). Catalysed by carbamoyl-phosphate synthase large subunit: carB; carbamoyl-phosphate synthase small subunit: carA.
* D-Allose 6-phosphate <=> D-Allulose 6-phosphate (R09030, EC 5.3.1.6). Catalysed by ribose 5-phosphate isomerase B: KY499_00845, KY499_13875.
* Aminoacetone <=> Methylglyoxal. Aminoacetone + H2O + Oxygen <=> Methylglyoxal + Ammonia + Hydrogen peroxide (R02529, EC 1.4.3.21). Catalysed by primary-amine oxidase: KY499_03355.
* Glutaminyl-tRNA <=> L-Glutamyl-tRNA(Gln). Glutaminyl-tRNA + L-Glutamate + Orthophosphate + ADP <=> L-Glutamyl-tRNA(Gln) + L-Glutamine + ATP + H2O (R03905, EC 6.3.5.7). Catalysed by aspartyl-tRNA(Asn)/glutamyl-tRNA(Gln) amidotransferase subunit C: gatC (KY499_06295).
* Phenylpropanoate <=> cis-3-(Carboxy-ethyl)-3,5-cyclo-hexadiene-1,2-diol. Phenylpropanoate + Oxygen + NADH + H+ <=> cis-3-(Carboxy-ethyl)-3,5-cyclo-hexadiene-1,2-diol + NAD+ (R06782, EC 1.14.12.19). Catalysed by 3-phenylpropionate/trans-cinnamate dioxygenase ferredoxin component: KY499_11580.
* Selenohomocysteine <=> L-Selenomethionine. Selenohomocysteine + 5-Methyltetrahydropteroyltri-L-glutamate <=> L-Selenomethionine + Tetrahydropteroyltri-L-glutamate (R09365, EC 2.1.1.13, 2.1.1.14). Catalysed by 5-methyltetrahydrofolate--homocysteine methyltransferase: metH; 5-methyltetrahydropteroyltriglutamate--homocysteine methyltransferase: metE.
* Linamarin <=> Acetone cyanohydrin. Linamarin + H2O <=> Acetone cyanohydrin + beta-D-Glucose (R10040, EC 3.2.1.21). Catalysed by beta-glucosidase: KY499_12605, KY499_14120.
* Daidzin <=> Daidzein. Daidzin + H2O <=> Daidzein + beta-D-Glucose (R13051, EC 3.2.1.21). Catalysed by beta-glucosidase: KY499_12605, KY499_14120.
* Acyl-[acyl-carrier protein] + Malonyl-[acyl-carrier protein] <=> 3-Oxoacyl-[acyl-carrier protein] + CO2 + Acyl-carrier protein (R02768, EC 2.3.1.179). Catalysed by 3-oxoacyl-[acyl-carrier-protein] synthase II: KY499_00590.

[Other genes on the map]
* atpB (KY499_17505): F-type H+-transporting ATPase subunit a [K02108]
* atpE (KY499_17510): F-type H+-transporting ATPase subunit c [K02110]
* atpA (KY499_17525): F-type H+/Na+-transporting ATPase subunit alpha [K02111; EC 7.1.2.2, 7.2.2.1]
* atpD (KY499_17535): F-type H+/Na+-transporting ATPase subunit beta [K02112; EC 7.1.2.2, 7.2.2.1]
* coxB (KY499_02045): cytochrome c oxidase subunit II [K02275; EC 7.1.1.9]

[Modules complete in this genome]
* Valine/isoleucine biosynthesis, pyruvate => valine / 2-oxobutanoate => isoleucine (M00019)
* Cysteine biosynthesis, serine => cysteine (M00021)
* Histidine biosynthesis, PRPP => histidine (M00026)
* Ornithine biosynthesis, glutamate => ornithine (M00028)
* De novo purine biosynthesis, PRPP + glutamine => IMP (M00048)
* Adenine ribonucleotide biosynthesis, IMP => ADP,ATP (M00049)
* Deoxyribonucleotide biosynthesis, ADP/GDP/CDP/UDP => dATP/dGTP/dCTP/dUTP (M00053)
* Formaldehyde assimilation, ribulose monophosphate pathway (M00345)
* Succinate dehydrogenase, prokaryotes (M00149)
* Pentose phosphate pathway, non-oxidative phase, fructose-6P => ribose-5P (M00007)
* Lysine biosynthesis, succinyl-DAP pathway, aspartate => lysine (M00016)
* Coenzyme A biosynthesis, pantothenate => CoA (M00120)
* UDP-Glc biosynthesis, Glc => UDP-Glc (M00549)
* Glycine cleavage system (M00621)
* Galactose degradation, Leloir pathway, galactose => alpha-D-glucose-1P (M00632)
* UDP-Gal biosynthesis, Gal => UDP-Gal (M00554)
* F-type ATPase, prokaryotes and chloroplasts (M00157)
* Leucine biosynthesis, 2-oxoisovalerate => 2-oxoisocaproate (M00432)
* dTDP-L-Rha biosynthesis, Glc-1P => dTDP-L-Rha (M00793)
* Lipoic acid biosynthesis, plants and bacteria, octanoyl-ACP => dihydrolipoyl-E2/H (M00881)
* Pyrimidine deoxyribonucleotide biosynthesis, UDP => dTTP (M00938)
* UDP-GlcNAc biosynthesis, prokaryotes, Fru-6P => UDP-GlcNAc (M00909)
* Pyridoxal phosphate biosynthesis, R5P + glyceraldehyde-3P + glutamine => pyridoxal-P (M00916)
* UDP-ManNAcA biosynthesis, UDP-GlcNAc => UDP-ManNAcA (M01014)
* UDP-Galf biosynthesis, UDP-Glc => UDP-Galf (M01004)
* GDP-Man biosynthesis, Fru-6P => GDP-Man (M01000)
